One subsystem of KBase model GCF_000182745.2, a genome-scale metabolic model of Komagataeibacter medellinensis NBRC 3288: 8 reactions and 6 genes.
The model file names no subsystems; reactions are grouped by the subsystem or pathway that their identifiers have in BiGG, VMH, KEGG or MetaCyc, so a group may be only a fragment of its pathway.

reaction | equation | compartment | EC | gene rule | PMID
acetyl-CoA:3-methyl-2-oxobutanoate C-acetyltransferase (thioester-hydrolysing, carboxymethyl-forming) | H2O + Acetyl-CoA + 3-Methyl-2-oxobutanoate => CoA + H+ + 2-Isopropylmalate | cytosol | 2.3.3.13, 4.1.3.12 | GLX_RS12565 | -
2-Isopropylmalate hydro-lyase | 2-Isopropylmalate <=> H2O + 2-Isopropylmaleate | cytosol | 4.2.1.33 | GLX_RS04830 or GLX_RS04835 or (GLX_RS04835 and GLX_RS04830) | -
3-Isopropylmalate hydro-lyase | 3-Isopropylmalate <=> H2O + 2-Isopropylmaleate | cytosol | 4.2.1.33 | GLX_RS04830 or GLX_RS04835 or (GLX_RS04835 and GLX_RS04830) | -
(S)-2-Aceto-2-hydroxybutanoate:NADP+ oxidoreductase (isomerizing) | 2-Aceto-2-hydroxybutanoate <=> (R)-3-Hydroxy-3-methyl-2-oxopentanoate | cytosol | 1.1.1.86, 5.4.99.3 | GLX_RS08840 | -
(R)-2,3-Dihydroxy-3-methylpentanoate:NADP+ oxidoreductase (isomerizing) | NADP + 2,3-Dihydroxy-3-methylvalerate <=> NADPH + H+ + (R)-3-Hydroxy-3-methyl-2-oxopentanoate | cytosol | 1.1.1.86 | GLX_RS08840 | -
3-Isopropylmalate:NAD+ oxidoreductase | NAD + 3-Isopropylmalate <=> NADH + H+ + 2-isopropyl-3-oxosuccinate | cytosol | 1.1.1.85 | GLX_RS04825 | -
(R)-2,3-Dihydroxy-3-methylpentanoate hydro-lyase | 2,3-Dihydroxy-3-methylvalerate => H2O + 3MOP | cytosol | 4.2.1.9 | GLX_RS11000 | -
(R)-2,3-Dihydroxy-3-methylbutanoate:NADP+ oxidoreductase (isomerizing) | NADP + 2,3-Dihydroxy-isovalerate <=> NADPH + H+ + 2-Oxo-3-hydroxyisovalerate | cytosol | 1.1.1.86 | GLX_RS08840 | -

Genes: GLX_RS12565, GLX_RS08840, GLX_RS04830, GLX_RS04835, GLX_RS04825, GLX_RS11000

Subsystem: Valine, leucine and isoleucine biosynthesis